Results_151015_negative_control_0.25_iMM904_NADcorrected_1127_FTHFLm_YPD_g_m_n_c (tlawrence3/Tasmanian-Devil), a genome-scale metabolic model of Saccharomyces cerevisiae S288C: subsystems with one or two reactions
The model file names no subsystems; reactions are grouped by the subsystem or pathway that their identifiers have in BiGG, VMH, KEGG or MetaCyc, so a group may be only a fragment of its pathway.

1. 2 HydroxybutyrateNAD oxidoreductase, EC 1.1.1.27
   2_Hydroxybutyrate <-> 2_Oxobutanoate  (cytosol)
Subsystem: Propanoate metabolism

1. 3 Hexaprenyl 4 hydroxy 5 methoxybenzoate decarboxylase  mitochondrial, EC 4.1.1
   3 Hexaprenyl 4 hydroxy 5 methoxybenzoate -> 2 Hexaprenyl 6 methoxyphenol + CO2  (mitochondrion)
2. 3 Hexaprenyl 4 5 dihydroxybenzoate hydroxylase  mitochondrial
   3 Hexaprenyl 4 hydroxybenzoate -> 3 Hexaprenyl 4 5 dihydroxybenzoate  (cytosol)
Subsystem: Quinone Biosynthesis

1. 4 Aminobenzoate mitochondrial transport via diffusion
   4_Aminobenzoate [cytosol] <-> 4_Aminobenzoate [extracellular space]
Subsystem: Transport of unknown mechanism

1. 5 Aminolevulinate mitochondrial transport
   5 Amino 4 oxopentanoate [cytosol] <-> 5 Amino 4 oxopentanoate [mitochondrion]
2. Protoporphyrinogen IX mitochondrial transport
   Protoporphyrinogen_IX [cytosol] <-> Protoporphyrinogen_IX [mitochondrion]
Subsystem: Heme Biosynthesis

1. 4 acetamidobutyrate deacetylase, EC 3.5.1.63
   4_Acetamidobutanoate -> 4_Aminobutanoate + Acetate  (cytosol)
Subsystem: Other Amino Acid Metabolism

1. 2 aminoadipate transaminase, EC 2.6.1.39
   2_Oxoadipate + L_Glutamate <-> L 2 Aminoadipate + 2_Oxoglutarate  (cytosol)
Subsystem: Lysine metabolism

1. Phosphoribosylaminoimidazole carboxylase, EC 4.1.1.21
   5 amino 1 5 phospho D ribosyl imidazole + CO2 <-> 5 amino 1 5 phospho D ribosyl imidazole 4 carboxylate  (cytosol)
   Genes: ADE2
Subsystem: IMP Biosynthesis

1. Urea carboxylase, EC 6.3.4.6
   Bicarbonate + Urea <-> Allophanate  (cytosol)
   Genes: DUR12
2. Allophanate hydrolase, EC 3.5.1.54
   Allophanate -> 2 CO2  (cytosol)
   Genes: DUR12
Subsystem: Nitrogen metabolism

1. L asparaginase  extracellular, EC 3.5.1.1, 3.5.1.38, 3.5.5.4
   L_Asparagine -> L_Aspartate  (extracellular space)
   Genes: ASP3-4 or ASP3-3 or ASP3-2 or ASP3-1
Subsystem: Asparagine metabolism

1. R_ASPKi
   L_Aspartate -> 4 Phospho L aspartate  (cytosol)
   Genes: HOM3
2. R_THRAi
   L_Threonine -> Acetaldehyde + Glycine  (cytosol)
   Genes: GLY1
Subsystem: Glycine, serine, alanine, and threonine metabolism

1. R R  butanediol dehydrogenase, EC 1.1.1.4
   R R 2 3 Butanediol <-> R Acetoin  (cytosol)
   Genes: BDH1
2. HCO3 equilibration reaction, EC 4.2.1.1
   CO2 <-> Bicarbonate  (cytosol)
Subsystem: Butanoate metabolism

1. Cholestenol delta isomerase  lumped reaction, EC 5.3.3.5
   S Adenosyl L methionine + zymosterol -> S Adenosyl L homocysteine + Ergosta 5 7 22 24 28 tetraen 3beta ol  (cytosol)
Subsystem: Sterol Metabolism

1. Oleoyl CoA desaturase  n C181CoA   n C182CoA
   Octadecenoyl CoA n C181CoA -> Octadecynoyl CoA n C182CoA  (cytosol)
Subsystem: Fatty acid biosynthesis

1. Fatty acid  CoA ligase  tetradecanoate
   Coenzyme_A + tetradecanoate n C140 <-> Tetradecanoyl CoA n C140CoA  (cytosol)
   Genes: FAA1 or FAA3 or FAA4
Subsystem: Fatty Acid Degradation

1. Formate dehydrogenase, EC 1.2.1.2
   Formate -> CO2  (cytosol)
   Genes: FDH1 or FDH2 or YPL276W
Subsystem: Methane metabolism

1. Glycerol 3 phosphate dehydrogenase  NAD, EC 1.1.1.8, 1.1.1.94
   Dihydroxyacetone_phosphate -> Glycerol 3 phosphate  (cytosol)
   Genes: GPD1
Subsystem: Glycerophospholipid metabolism

1. L glutamate 5 semialdehyde dehydratase  reversible  mitochondrial
   L Glutamate 5 semialdehyde <-> 1 Pyrroline 5 carboxylate  (mitochondrion)
2. D1 pyrroline 5 carboxylate dehydrogenase  mitochondrial, EC 1.5.1.12
   L Glutamate 5 semialdehyde -> L_Glutamate  (mitochondrion)
   Genes: PUT2
Subsystem: Proline Metabolism

1. R_GALU
   D Glucose 1 phosphate + UMP <-> UDPglucose  (cytosol)
   Genes: UGP1 or YHL012W
Subsystem: Galactose metabolism

1. R_GARFTi
   10_Formyltetrahydrofolate + N1 5 Phospho D ribosyl glycinamide -> N2 Formyl N1 5 phospho D ribosyl glycinamide + 5 6 7 8 Tetrahydrofolate  (cytosol)
   Genes: ADE8
2. R_PRASCS
   5 amino 1 5 phospho D ribosyl imidazole 4 carboxylate + L_Aspartate <-> S 2 5 Amino 1 5 phospho D ribosyl imidazole 4 carboxamidosuccinate  (cytosol)
   Genes: ADE1
Subsystem: Purine synthesis

1. Glutamine-fructose-6-phosphate transaminase, EC 2.6.1.16
   D Fructose 6 phosphate + L_Glutamine -> D Glucosamine 6 phosphate + L_Glutamate  (cytosol)
   Genes: YMR085W or GFA1 or YMR084W
Subsystem: Cell Envelope Biosynthesis

1. Geranylgeranyltranstransferase, EC 2.5.1.81
   Geranylgeranyl_diphosphate + Isopentenyl_diphosphate -> all trans Pentaprenyl diphosphate  (cytosol)
Subsystem: Terpenoid backbone biosynthesis

1. Glycine hydroxymethyltransferase  reversible  mitochondrial, EC 2.1.2.1
   L_Serine + 5 6 7 8 Tetrahydrofolate <-> Glycine + 5 10 Methylenetetrahydrofolate  (mitochondrion)
   Genes: SHM1
Subsystem: Glycine, serine and threonine metabolism

1. R_GTHP
   2 Reduced_glutathione <-> Oxidized_glutathione  (cytosol)
   Genes: GRX2 or GRX1 or GPX2 or HYR1 or GPX1
Subsystem: Glutathione metabolism

1. HCO3 equilibrium reaction  nuclear, EC 4.2.1.1
   CO2 <-> Bicarbonate  (nucleus)
Subsystem: --

1. Isocitrate lyase, EC 4.1.3.1
   Isocitrate -> Glyoxylate + Succinate  (cytosol)
   Genes: ICL1
Subsystem: Anaplerotic Reactions

1. NAD kinase  mitochondrial, EC 2.7.1.23
   Nicotinamide adenine dinucleotide -> Nicotinamide adenine dinucleotide phosphate  (mitochondrion)
   Genes: YEF1 or UTR1 or POS5
2. NADP phosphatase, EC 3.1.3.-, 3.1.3.1, 3.1.3.2
   Nicotinamide adenine dinucleotide phosphate -> Nicotinamide adenine dinucleotide  (mitochondrion)
Subsystem: NAD Biosynthesis

1. Nucleoside diphosphate kinase  ATPIDP, EC 2.7.4.6
   IDP <-> ITP  (cytosol)
   Genes: YNK1
Subsystem: Purine metabolism

1. Pyruvate carboxylase, EC 6.4.1.1
   Bicarbonate + Pyruvate -> Oxaloacetate  (cytosol)
   Genes: PYC1 or PYC2
Subsystem: TCA cycle

1. Phenylpyruvate decarboxylase, EC 4.1.1.-, 4.1.1.43
   Phenylpyruvate -> CO2 + Phenylacetaldehyde  (cytosol)
   Genes: PDC1 or PDC5 or PDC6 or ARO10
Subsystem: Aromatic Compounds Degradation, Phenylacetyl CoA Catabolom

1. Pyruvate peroxisomal transport via proton symport
   Pyruvate [cytosol] <-> Pyruvate [peroxisome]
Subsystem: D-Alanine metabolism

1. Quinolinate Synthase  Eukaryotic
   2 Amino 3 carboxymuconate semialdehyde -> Quinolinate  (cytosol)
Subsystem: Tryptophan metabolism

1. R_SERATi
   Acetyl_CoA + L_Serine -> O Acetyl L serine + Coenzyme_A  (cytosol)
Subsystem: Methionine and cysteine metabolism

1. Tyrosine transaminase  irreversible  mitochondrial, EC 2.6.1.1, 2.6.1.5, 2.6.1.57
   3 4 Hydroxyphenyl pyruvate + L_Glutamate -> 2_Oxoglutarate + L_Tyrosine  (mitochondrion)
   Genes: AAT1
Subsystem: Tyrosine metabolism